anaerobic energy metabolism (invertebrates, mitochondrial) in an organism or community that the file does not name
Subsystem of ec042 (PaulineGHG/aucomana), a genome-scale metabolic model of an organism or community that the file does not name. It holds 7 reactions and 15 genes.

- (S)-malate + NAD+ => pyruvate + CO2 + NADH in the cytosol. NAD-dependent malic enzyme, encoded by EC042_1612.
- pyruvate + CoA + NAD+ => acetyl-CoA + CO2 + NADH in the cytosol. dihydrolipoamide acetyltransferase component (E2) of pyruvate dehydrogenase, encoded by (EC042_0114) or (EC042_0113) or (EC042_0963).
- (S)-malate <=> H2O + fumarate in the cytosol. fumarate hydratase class I, anaerobic, encoded by (EC042_1780) or (EC042_1779) or (EC042_4487) or (EC042_0749).
- a rhodoquinol + fumarate => a rhodoquinone + succinate in the cytosol. fumarate reductase, encoded by (EC042_4627) or (EC042_4629) or (EC042_4630).
- propanoyl-CoA + succinate <=> propanoate + succinyl-CoA in the cytosol. Propanoyl-CoA: succinate CoA-transferase, encoded by EC042_3129.
- (R)-methylmalonyl-CoA <=> succinyl-CoA in the cytosol. methylmalonyl-CoA mutase, encoded by EC042_3126.
- succinate + CoA + ATP <=> succinyl-CoA + ADP + phosphate in the cytosol. succinyl-CoA synthetase beta chain, encoded by (EC042_0746) or (EC042_0745).